Glycerol-3-phosphate dehydrogenase [NAD(+)], cytoplasmic (gene GPD1, UniProt P21695, HMDBP00837, locus 12q12-q13); also called GPD-C, GPDH-C (part 48 of 162)

Organism: Homo sapiens

Pathways
Cardiolipin Biosynthesis CL(i-12:0/i-19:0/i-21:0/i-21:0) (SMP53608); Cardiolipin Biosynthesis CL(i-12:0/i-19:0/i-21:0/i-22:0) (SMP53609); Cardiolipin Biosynthesis CL(i-12:0/i-19:0/i-21:0/i-24:0) (SMP53610); Cardiolipin Biosynthesis CL(i-12:0/i-19:0/i-22:0/18:2(9Z,11Z)) (SMP53611); Cardiolipin Biosynthesis CL(i-12:0/i-19:0/i-22:0/a-13:0) (SMP53612); Cardiolipin Biosynthesis CL(i-12:0/i-19:0/i-22:0/a-15:0) (SMP53613); Cardiolipin Biosynthesis CL(i-12:0/i-19:0/i-22:0/a-17:0) (SMP53614); Cardiolipin Biosynthesis CL(i-12:0/i-19:0/i-22:0/a-21:0) (SMP53615); Cardiolipin Biosynthesis CL(i-12:0/i-19:0/i-22:0/a-25:0) (SMP53616); Cardiolipin Biosynthesis CL(i-12:0/i-19:0/i-22:0/i-12:0) (SMP53617); Cardiolipin Biosynthesis CL(i-12:0/i-19:0/i-22:0/i-13:0) (SMP53618); Cardiolipin Biosynthesis CL(i-12:0/i-19:0/i-22:0/i-14:0) (SMP53619); Cardiolipin Biosynthesis CL(i-12:0/i-19:0/i-22:0/i-15:0) (SMP53620); Cardiolipin Biosynthesis CL(i-12:0/i-19:0/i-22:0/i-16:0) (SMP53621); Cardiolipin Biosynthesis CL(i-12:0/i-19:0/i-22:0/i-17:0) (SMP53622); Cardiolipin Biosynthesis CL(i-12:0/i-19:0/i-22:0/i-18:0) (SMP53623); Cardiolipin Biosynthesis CL(i-12:0/i-19:0/i-22:0/i-19:0) (SMP53624); Cardiolipin Biosynthesis CL(i-12:0/i-19:0/i-22:0/i-20:0) (SMP53625); Cardiolipin Biosynthesis CL(i-12:0/i-19:0/i-22:0/i-21:0) (SMP53626); Cardiolipin Biosynthesis CL(i-12:0/i-19:0/i-22:0/i-22:0) (SMP53627); Cardiolipin Biosynthesis CL(i-12:0/i-19:0/i-22:0/i-24:0) (SMP53628); Cardiolipin Biosynthesis CL(i-12:0/i-19:0/i-24:0/18:2(9Z,11Z)) (SMP53629); Cardiolipin Biosynthesis CL(i-12:0/i-19:0/i-24:0/a-13:0) (SMP53630); Cardiolipin Biosynthesis CL(i-12:0/i-19:0/i-24:0/a-15:0) (SMP53631); Cardiolipin Biosynthesis CL(i-12:0/i-19:0/i-24:0/a-17:0) (SMP53632); Cardiolipin Biosynthesis CL(i-12:0/i-19:0/i-24:0/a-21:0) (SMP53633); Cardiolipin Biosynthesis CL(i-12:0/i-19:0/i-24:0/a-25:0) (SMP53634); Cardiolipin Biosynthesis CL(i-12:0/i-19:0/i-24:0/i-12:0) (SMP53635); Cardiolipin Biosynthesis CL(i-12:0/i-19:0/i-24:0/i-13:0) (SMP53636); Cardiolipin Biosynthesis CL(i-12:0/i-19:0/i-24:0/i-14:0) (SMP53637); Cardiolipin Biosynthesis CL(i-12:0/i-19:0/i-24:0/i-15:0) (SMP53638); Cardiolipin Biosynthesis CL(i-12:0/i-19:0/i-24:0/i-16:0) (SMP53639); Cardiolipin Biosynthesis CL(i-12:0/i-19:0/i-24:0/i-17:0) (SMP53640); Cardiolipin Biosynthesis CL(i-12:0/i-19:0/i-24:0/i-18:0) (SMP53641); Cardiolipin Biosynthesis CL(i-12:0/i-19:0/i-24:0/i-19:0) (SMP53642); Cardiolipin Biosynthesis CL(i-12:0/i-19:0/i-24:0/i-20:0) (SMP53643); Cardiolipin Biosynthesis CL(i-12:0/i-19:0/i-24:0/i-21:0) (SMP53644); Cardiolipin Biosynthesis CL(i-12:0/i-19:0/i-24:0/i-22:0) (SMP53645); Cardiolipin Biosynthesis CL(i-12:0/i-19:0/i-24:0/i-24:0) (SMP53646); Cardiolipin Biosynthesis CL(i-12:0/i-20:0/18:2(9Z,11Z)/18:2(9Z,11Z)) (SMP53647); Cardiolipin Biosynthesis CL(i-12:0/i-20:0/18:2(9Z,11Z)/a-13:0) (SMP53648); Cardiolipin Biosynthesis CL(i-12:0/i-20:0/18:2(9Z,11Z)/a-15:0) (SMP53649); Cardiolipin Biosynthesis CL(i-12:0/i-20:0/18:2(9Z,11Z)/a-17:0) (SMP53650); Cardiolipin Biosynthesis CL(i-12:0/i-20:0/18:2(9Z,11Z)/a-21:0) (SMP53651); Cardiolipin Biosynthesis CL(i-12:0/i-20:0/18:2(9Z,11Z)/a-25:0) (SMP53652); Cardiolipin Biosynthesis CL(i-12:0/i-20:0/18:2(9Z,11Z)/i-12:0) (SMP53653); Cardiolipin Biosynthesis CL(i-12:0/i-20:0/18:2(9Z,11Z)/i-13:0) (SMP53654); Cardiolipin Biosynthesis CL(i-12:0/i-20:0/18:2(9Z,11Z)/i-14:0) (SMP53655); Cardiolipin Biosynthesis CL(i-12:0/i-20:0/18:2(9Z,11Z)/i-15:0) (SMP53656); Cardiolipin Biosynthesis CL(i-12:0/i-20:0/18:2(9Z,11Z)/i-16:0) (SMP53657); Cardiolipin Biosynthesis CL(i-12:0/i-20:0/18:2(9Z,11Z)/i-17:0) (SMP53658); Cardiolipin Biosynthesis CL(i-12:0/i-20:0/18:2(9Z,11Z)/i-18:0) (SMP53659); Cardiolipin Biosynthesis CL(i-12:0/i-20:0/18:2(9Z,11Z)/i-19:0) (SMP53660); Cardiolipin Biosynthesis CL(i-12:0/i-20:0/18:2(9Z,11Z)/i-20:0) (SMP53661); Cardiolipin Biosynthesis CL(i-12:0/i-20:0/18:2(9Z,11Z)/i-21:0) (SMP53662); Cardiolipin Biosynthesis CL(i-12:0/i-20:0/18:2(9Z,11Z)/i-22:0) (SMP53663); Cardiolipin Biosynthesis CL(i-12:0/i-20:0/18:2(9Z,11Z)/i-24:0) (SMP53664); Cardiolipin Biosynthesis CL(i-12:0/i-20:0/a-13:0/18:2(9Z,11Z)) (SMP53665); Cardiolipin Biosynthesis CL(i-12:0/i-20:0/a-13:0/a-13:0) (SMP53666); Cardiolipin Biosynthesis CL(i-12:0/i-20:0/a-13:0/a-15:0) (SMP53667); Cardiolipin Biosynthesis CL(i-12:0/i-20:0/a-13:0/a-17:0) (SMP53668); Cardiolipin Biosynthesis CL(i-12:0/i-20:0/a-13:0/a-21:0) (SMP53669); Cardiolipin Biosynthesis CL(i-12:0/i-20:0/a-13:0/a-25:0) (SMP53670); Cardiolipin Biosynthesis CL(i-12:0/i-20:0/a-13:0/i-12:0) (SMP53671); Cardiolipin Biosynthesis CL(i-12:0/i-20:0/a-13:0/i-13:0) (SMP53672); Cardiolipin Biosynthesis CL(i-12:0/i-20:0/a-13:0/i-14:0) (SMP53673); Cardiolipin Biosynthesis CL(i-12:0/i-20:0/a-13:0/i-15:0) (SMP53674); Cardiolipin Biosynthesis CL(i-12:0/i-20:0/a-13:0/i-16:0) (SMP53675); Cardiolipin Biosynthesis CL(i-12:0/i-20:0/a-13:0/i-17:0) (SMP53676); Cardiolipin Biosynthesis CL(i-12:0/i-20:0/a-13:0/i-18:0) (SMP53677); Cardiolipin Biosynthesis CL(i-12:0/i-20:0/a-13:0/i-19:0) (SMP53678); Cardiolipin Biosynthesis CL(i-12:0/i-20:0/a-13:0/i-20:0) (SMP53679); Cardiolipin Biosynthesis CL(i-12:0/i-20:0/a-13:0/i-21:0) (SMP53680); Cardiolipin Biosynthesis CL(i-12:0/i-20:0/a-13:0/i-22:0) (SMP53681); Cardiolipin Biosynthesis CL(i-12:0/i-20:0/a-13:0/i-24:0) (SMP53682); Cardiolipin Biosynthesis CL(i-12:0/i-20:0/a-15:0/18:2(9Z,11Z)) (SMP53683); Cardiolipin Biosynthesis CL(i-12:0/i-20:0/a-15:0/a-13:0) (SMP53684); Cardiolipin Biosynthesis CL(i-12:0/i-20:0/a-15:0/a-15:0) (SMP53685); Cardiolipin Biosynthesis CL(i-12:0/i-20:0/a-15:0/a-17:0) (SMP53686); Cardiolipin Biosynthesis CL(i-12:0/i-20:0/a-15:0/a-21:0) (SMP53687); Cardiolipin Biosynthesis CL(i-12:0/i-20:0/a-15:0/a-25:0) (SMP53688); Cardiolipin Biosynthesis CL(i-12:0/i-20:0/a-15:0/i-12:0) (SMP53689); Cardiolipin Biosynthesis CL(i-12:0/i-20:0/a-15:0/i-13:0) (SMP53690); Cardiolipin Biosynthesis CL(i-12:0/i-20:0/a-15:0/i-14:0) (SMP53691); Cardiolipin Biosynthesis CL(i-12:0/i-20:0/a-15:0/i-15:0) (SMP53692); Cardiolipin Biosynthesis CL(i-12:0/i-20:0/a-15:0/i-16:0) (SMP53693); Cardiolipin Biosynthesis CL(i-12:0/i-20:0/a-15:0/i-17:0) (SMP53694); Cardiolipin Biosynthesis CL(i-12:0/i-20:0/a-15:0/i-18:0) (SMP53695); Cardiolipin Biosynthesis CL(i-12:0/i-20:0/a-15:0/i-19:0) (SMP53696); Cardiolipin Biosynthesis CL(i-12:0/i-20:0/a-15:0/i-20:0) (SMP53697); Cardiolipin Biosynthesis CL(i-12:0/i-20:0/a-15:0/i-21:0) (SMP53698); Cardiolipin Biosynthesis CL(i-12:0/i-20:0/a-15:0/i-22:0) (SMP53699); Cardiolipin Biosynthesis CL(i-12:0/i-20:0/a-15:0/i-24:0) (SMP53700); Cardiolipin Biosynthesis CL(i-12:0/i-20:0/a-17:0/18:2(9Z,11Z)) (SMP53701); Cardiolipin Biosynthesis CL(i-12:0/i-20:0/a-17:0/a-15:0) (SMP53702); Cardiolipin Biosynthesis CL(i-12:0/i-20:0/a-17:0/a-17:0) (SMP53703); Cardiolipin Biosynthesis CL(i-12:0/i-20:0/a-17:0/a-21:0) (SMP53704); Cardiolipin Biosynthesis CL(i-12:0/i-20:0/a-17:0/a-25:0) (SMP53705); Cardiolipin Biosynthesis CL(i-12:0/i-20:0/a-17:0/i-12:0) (SMP53706); Cardiolipin Biosynthesis CL(i-12:0/i-20:0/a-17:0/i-13:0) (SMP53707); Cardiolipin Biosynthesis CL(i-12:0/i-20:0/a-17:0/i-14:0) (SMP53708); Cardiolipin Biosynthesis CL(i-12:0/i-20:0/a-17:0/i-15:0) (SMP53709); Cardiolipin Biosynthesis CL(i-12:0/i-20:0/a-17:0/i-16:0) (SMP53710); Cardiolipin Biosynthesis CL(i-12:0/i-20:0/a-17:0/i-17:0) (SMP53711); Cardiolipin Biosynthesis CL(i-12:0/i-20:0/a-17:0/i-18:0) (SMP53712); Cardiolipin Biosynthesis CL(i-12:0/i-20:0/a-17:0/i-19:0) (SMP53713); Cardiolipin Biosynthesis CL(i-12:0/i-20:0/a-17:0/i-20:0) (SMP53714); Cardiolipin Biosynthesis CL(i-12:0/i-20:0/a-17:0/i-21:0) (SMP53715); Cardiolipin Biosynthesis CL(i-12:0/i-20:0/a-17:0/i-22:0) (SMP53716); Cardiolipin Biosynthesis CL(i-12:0/i-20:0/a-17:0/i-24:0) (SMP53717); Cardiolipin Biosynthesis CL(i-12:0/i-20:0/a-21:0/18:2(9Z,11Z)) (SMP53718); Cardiolipin Biosynthesis CL(i-12:0/i-20:0/a-21:0/a-13:0) (SMP53719); Cardiolipin Biosynthesis CL(i-12:0/i-20:0/a-21:0/a-15:0) (SMP53720); Cardiolipin Biosynthesis CL(i-12:0/i-20:0/a-21:0/a-17:0) (SMP53721); Cardiolipin Biosynthesis CL(i-12:0/i-20:0/a-21:0/a-21:0) (SMP53722); Cardiolipin Biosynthesis CL(i-12:0/i-20:0/a-21:0/a-25:0) (SMP53723); Cardiolipin Biosynthesis CL(i-12:0/i-20:0/a-21:0/i-12:0) (SMP53724); Cardiolipin Biosynthesis CL(i-12:0/i-20:0/a-21:0/i-13:0) (SMP53725); Cardiolipin Biosynthesis CL(i-12:0/i-20:0/a-21:0/i-14:0) (SMP53726); Cardiolipin Biosynthesis CL(i-12:0/i-20:0/a-21:0/i-15:0) (SMP53727); Cardiolipin Biosynthesis CL(i-12:0/i-20:0/a-21:0/i-16:0) (SMP53728); Cardiolipin Biosynthesis CL(i-12:0/i-20:0/a-21:0/i-17:0) (SMP53729); Cardiolipin Biosynthesis CL(i-12:0/i-20:0/a-21:0/i-18:0) (SMP53730); Cardiolipin Biosynthesis CL(i-12:0/i-20:0/a-21:0/i-19:0) (SMP53731); Cardiolipin Biosynthesis CL(i-12:0/i-20:0/a-21:0/i-20:0) (SMP53732); Cardiolipin Biosynthesis CL(i-12:0/i-20:0/a-21:0/i-21:0) (SMP53733); Cardiolipin Biosynthesis CL(i-12:0/i-20:0/a-21:0/i-22:0) (SMP53734); Cardiolipin Biosynthesis CL(i-12:0/i-20:0/a-21:0/i-24:0) (SMP53735); Cardiolipin Biosynthesis CL(i-12:0/i-20:0/a-25:0/18:2(9Z,11Z)) (SMP53736); Cardiolipin Biosynthesis CL(i-12:0/i-20:0/a-25:0/a-13:0) (SMP53737); Cardiolipin Biosynthesis CL(i-12:0/i-20:0/a-25:0/a-15:0) (SMP53738); Cardiolipin Biosynthesis CL(i-12:0/i-20:0/a-25:0/a-17:0) (SMP53739); Cardiolipin Biosynthesis CL(i-12:0/i-20:0/a-25:0/a-21:0) (SMP53740); Cardiolipin Biosynthesis CL(i-12:0/i-20:0/a-25:0/a-25:0) (SMP53741); Cardiolipin Biosynthesis CL(i-12:0/i-20:0/a-25:0/i-12:0) (SMP53742); Cardiolipin Biosynthesis CL(i-12:0/i-20:0/a-25:0/i-13:0) (SMP53743); Cardiolipin Biosynthesis CL(i-12:0/i-20:0/a-25:0/i-14:0) (SMP53744); Cardiolipin Biosynthesis CL(i-12:0/i-20:0/a-25:0/i-15:0) (SMP53745); Cardiolipin Biosynthesis CL(i-12:0/i-20:0/a-25:0/i-16:0) (SMP53746); Cardiolipin Biosynthesis CL(i-12:0/i-20:0/a-25:0/i-17:0) (SMP53747); Cardiolipin Biosynthesis CL(i-12:0/i-20:0/a-25:0/i-18:0) (SMP53748); Cardiolipin Biosynthesis CL(i-12:0/i-20:0/a-25:0/i-19:0) (SMP53749); Cardiolipin Biosynthesis CL(i-12:0/i-20:0/a-25:0/i-20:0) (SMP53750); Cardiolipin Biosynthesis CL(i-12:0/i-20:0/a-25:0/i-21:0) (SMP53751); Cardiolipin Biosynthesis CL(i-12:0/i-20:0/a-25:0/i-22:0) (SMP53752); Cardiolipin Biosynthesis CL(i-12:0/i-20:0/a-25:0/i-24:0) (SMP53753); Cardiolipin Biosynthesis CL(i-12:0/i-20:0/i-12:0/18:2(9Z,11Z)) (SMP53754); Cardiolipin Biosynthesis CL(i-12:0/i-20:0/i-12:0/a-13:0) (SMP53755); Cardiolipin Biosynthesis CL(i-12:0/i-20:0/i-12:0/a-15:0) (SMP53756); Cardiolipin Biosynthesis CL(i-12:0/i-20:0/i-12:0/a-17:0) (SMP53757); Cardiolipin Biosynthesis CL(i-12:0/i-20:0/i-12:0/a-21:0) (SMP53758); Cardiolipin Biosynthesis CL(i-12:0/i-20:0/i-12:0/a-25:0) (SMP53759); Cardiolipin Biosynthesis CL(i-12:0/i-20:0/i-12:0/i-12:0) (SMP53760); Cardiolipin Biosynthesis CL(i-12:0/i-20:0/i-12:0/i-13:0) (SMP53761); Cardiolipin Biosynthesis CL(i-12:0/i-20:0/i-12:0/i-14:0) (SMP53762); Cardiolipin Biosynthesis CL(i-12:0/i-20:0/i-12:0/i-15:0) (SMP53763); Cardiolipin Biosynthesis CL(i-12:0/i-20:0/i-12:0/i-16:0) (SMP53764); Cardiolipin Biosynthesis CL(i-12:0/i-20:0/i-12:0/i-17:0) (SMP53765); Cardiolipin Biosynthesis CL(i-12:0/i-20:0/i-12:0/i-18:0) (SMP53766); Cardiolipin Biosynthesis CL(i-12:0/i-20:0/i-12:0/i-19:0) (SMP53767); Cardiolipin Biosynthesis CL(i-12:0/i-20:0/i-12:0/i-20:0) (SMP53768); Cardiolipin Biosynthesis CL(i-12:0/i-20:0/i-12:0/i-21:0) (SMP53769); Cardiolipin Biosynthesis CL(i-12:0/i-20:0/i-12:0/i-22:0) (SMP53770); Cardiolipin Biosynthesis CL(i-12:0/i-20:0/i-12:0/i-24:0) (SMP53771); Cardiolipin Biosynthesis CL(i-12:0/i-20:0/i-13:0/18:2(9Z,11Z)) (SMP53772); Cardiolipin Biosynthesis CL(i-12:0/i-20:0/i-13:0/a-13:0) (SMP53773); Cardiolipin Biosynthesis CL(i-12:0/i-20:0/i-13:0/a-15:0) (SMP53774); Cardiolipin Biosynthesis CL(i-12:0/i-20:0/i-13:0/a-17:0) (SMP53775); Cardiolipin Biosynthesis CL(i-12:0/i-20:0/i-13:0/a-21:0) (SMP53776); Cardiolipin Biosynthesis CL(i-12:0/i-20:0/i-13:0/a-25:0) (SMP53777); Cardiolipin Biosynthesis CL(i-12:0/i-20:0/i-13:0/i-12:0) (SMP53778); Cardiolipin Biosynthesis CL(i-12:0/i-20:0/i-13:0/i-13:0) (SMP53779); Cardiolipin Biosynthesis CL(i-12:0/i-20:0/i-13:0/i-14:0) (SMP53780); Cardiolipin Biosynthesis CL(i-12:0/i-20:0/i-13:0/i-15:0) (SMP53781); Cardiolipin Biosynthesis CL(i-12:0/i-20:0/i-13:0/i-16:0) (SMP53782); Cardiolipin Biosynthesis CL(i-12:0/i-20:0/i-13:0/i-17:0) (SMP53783); Cardiolipin Biosynthesis CL(i-12:0/i-20:0/i-13:0/i-18:0) (SMP53784); Cardiolipin Biosynthesis CL(i-12:0/i-20:0/i-13:0/i-19:0) (SMP53785); Cardiolipin Biosynthesis CL(i-12:0/i-20:0/i-13:0/i-20:0) (SMP53786); Cardiolipin Biosynthesis CL(i-12:0/i-20:0/i-13:0/i-21:0) (SMP53787); Cardiolipin Biosynthesis CL(i-12:0/i-20:0/i-13:0/i-22:0) (SMP53788); Cardiolipin Biosynthesis CL(i-12:0/i-20:0/i-13:0/i-24:0) (SMP53789); Cardiolipin Biosynthesis CL(i-12:0/i-20:0/i-14:0/18:2(9Z,11Z)) (SMP53790); Cardiolipin Biosynthesis CL(i-12:0/i-20:0/i-14:0/a-13:0) (SMP53791); Cardiolipin Biosynthesis CL(i-12:0/i-20:0/i-14:0/a-15:0) (SMP53792); Cardiolipin Biosynthesis CL(i-12:0/i-20:0/i-14:0/a-17:0) (SMP53793); Cardiolipin Biosynthesis CL(i-12:0/i-20:0/i-14:0/a-21:0) (SMP53794); Cardiolipin Biosynthesis CL(i-12:0/i-20:0/i-14:0/a-25:0) (SMP53795); Cardiolipin Biosynthesis CL(i-12:0/i-20:0/i-14:0/i-12:0) (SMP53796); Cardiolipin Biosynthesis CL(i-12:0/i-20:0/i-14:0/i-13:0) (SMP53797); Cardiolipin Biosynthesis CL(i-12:0/i-20:0/i-14:0/i-14:0) (SMP53798); Cardiolipin Biosynthesis CL(i-12:0/i-20:0/i-14:0/i-15:0) (SMP53799); Cardiolipin Biosynthesis CL(i-12:0/i-20:0/i-14:0/i-16:0) (SMP53800); Cardiolipin Biosynthesis CL(i-12:0/i-20:0/i-14:0/i-17:0) (SMP53801); Cardiolipin Biosynthesis CL(i-12:0/i-20:0/i-14:0/i-18:0) (SMP53802); Cardiolipin Biosynthesis CL(i-12:0/i-20:0/i-14:0/i-19:0) (SMP53803); Cardiolipin Biosynthesis CL(i-12:0/i-20:0/i-14:0/i-20:0) (SMP53804); Cardiolipin Biosynthesis CL(i-12:0/i-20:0/i-14:0/i-21:0) (SMP53805); Cardiolipin Biosynthesis CL(i-12:0/i-20:0/i-14:0/i-22:0) (SMP53806); Cardiolipin Biosynthesis CL(i-12:0/i-20:0/i-14:0/i-24:0) (SMP53807); Cardiolipin Biosynthesis CL(i-12:0/i-20:0/i-15:0/18:2(9Z,11Z)) (SMP53808); Cardiolipin Biosynthesis CL(i-12:0/i-20:0/i-15:0/a-13:0) (SMP53809); Cardiolipin Biosynthesis CL(i-12:0/i-20:0/i-15:0/a-15:0) (SMP53810); Cardiolipin Biosynthesis CL(i-12:0/i-20:0/i-15:0/a-17:0) (SMP53811); Cardiolipin Biosynthesis CL(i-12:0/i-20:0/i-15:0/a-21:0) (SMP53812); Cardiolipin Biosynthesis CL(i-12:0/i-20:0/i-15:0/a-25:0) (SMP53813); Cardiolipin Biosynthesis CL(i-12:0/i-20:0/i-15:0/i-12:0) (SMP53814); Cardiolipin Biosynthesis CL(i-12:0/i-20:0/i-15:0/i-13:0) (SMP53815); Cardiolipin Biosynthesis CL(i-12:0/i-20:0/i-15:0/i-14:0) (SMP53816); Cardiolipin Biosynthesis CL(i-12:0/i-20:0/i-15:0/i-15:0) (SMP53817); Cardiolipin Biosynthesis CL(i-12:0/i-20:0/i-15:0/i-16:0) (SMP53818); Cardiolipin Biosynthesis CL(i-12:0/i-20:0/i-15:0/i-17:0) (SMP53819); Cardiolipin Biosynthesis CL(i-12:0/i-20:0/i-15:0/i-18:0) (SMP53820); Cardiolipin Biosynthesis CL(i-12:0/i-20:0/i-15:0/i-19:0) (SMP53821); Cardiolipin Biosynthesis CL(i-12:0/i-20:0/i-15:0/i-20:0) (SMP53822); Cardiolipin Biosynthesis CL(i-12:0/i-20:0/i-15:0/i-21:0) (SMP53823); Cardiolipin Biosynthesis CL(i-12:0/i-20:0/i-15:0/i-22:0) (SMP53824); Cardiolipin Biosynthesis CL(i-12:0/i-20:0/i-15:0/i-24:0) (SMP53825); Cardiolipin Biosynthesis CL(i-12:0/i-20:0/i-16:0/18:2(9Z,11Z)) (SMP53826); Cardiolipin Biosynthesis CL(i-12:0/i-20:0/i-16:0/a-13:0) (SMP53827); Cardiolipin Biosynthesis CL(i-12:0/i-20:0/i-16:0/a-15:0) (SMP53828); Cardiolipin Biosynthesis CL(i-12:0/i-20:0/i-16:0/a-17:0) (SMP53829); Cardiolipin Biosynthesis CL(i-12:0/i-20:0/i-16:0/a-21:0) (SMP53830); Cardiolipin Biosynthesis CL(i-12:0/i-20:0/i-16:0/a-25:0) (SMP53831); Cardiolipin Biosynthesis CL(i-12:0/i-20:0/i-16:0/i-12:0) (SMP53832); Cardiolipin Biosynthesis CL(i-12:0/i-20:0/i-16:0/i-13:0) (SMP53833); Cardiolipin Biosynthesis CL(i-12:0/i-20:0/i-16:0/i-14:0) (SMP53834); Cardiolipin Biosynthesis CL(i-12:0/i-20:0/i-16:0/i-15:0) (SMP53835); Cardiolipin Biosynthesis CL(i-12:0/i-20:0/i-16:0/i-16:0) (SMP53836); Cardiolipin Biosynthesis CL(i-12:0/i-20:0/i-16:0/i-17:0) (SMP53837); Cardiolipin Biosynthesis CL(i-12:0/i-20:0/i-16:0/i-18:0) (SMP53838); Cardiolipin Biosynthesis CL(i-12:0/i-20:0/i-16:0/i-19:0) (SMP53839); Cardiolipin Biosynthesis CL(i-12:0/i-20:0/i-16:0/i-20:0) (SMP53840); Cardiolipin Biosynthesis CL(i-12:0/i-20:0/i-16:0/i-21:0) (SMP53841); Cardiolipin Biosynthesis CL(i-12:0/i-20:0/i-16:0/i-22:0) (SMP53842); Cardiolipin Biosynthesis CL(i-12:0/i-20:0/i-16:0/i-24:0) (SMP53843); Cardiolipin Biosynthesis CL(i-12:0/i-20:0/i-17:0/18:2(9Z,11Z)) (SMP53844); Cardiolipin Biosynthesis CL(i-12:0/i-20:0/i-17:0/a-13:0) (SMP53845); Cardiolipin Biosynthesis CL(i-12:0/i-20:0/i-17:0/a-15:0) (SMP53846); Cardiolipin Biosynthesis CL(i-12:0/i-20:0/i-17:0/a-17:0) (SMP53847); Cardiolipin Biosynthesis CL(i-12:0/i-20:0/i-17:0/a-21:0) (SMP53848); Cardiolipin Biosynthesis CL(i-12:0/i-20:0/i-17:0/a-25:0) (SMP53849); Cardiolipin Biosynthesis CL(i-12:0/i-20:0/i-17:0/i-12:0) (SMP53850); Cardiolipin Biosynthesis CL(i-12:0/i-20:0/i-17:0/i-13:0) (SMP53851); Cardiolipin Biosynthesis CL(i-12:0/i-20:0/i-17:0/i-14:0) (SMP53852); Cardiolipin Biosynthesis CL(i-12:0/i-20:0/i-17:0/i-15:0) (SMP53853); Cardiolipin Biosynthesis CL(i-12:0/i-20:0/i-17:0/i-16:0) (SMP53854); Cardiolipin Biosynthesis CL(i-12:0/i-20:0/i-17:0/i-17:0) (SMP53855); Cardiolipin Biosynthesis CL(i-12:0/i-20:0/i-17:0/i-18:0) (SMP53856); Cardiolipin Biosynthesis CL(i-12:0/i-20:0/i-17:0/i-19:0) (SMP53857); Cardiolipin Biosynthesis CL(i-12:0/i-20:0/i-17:0/i-20:0) (SMP53858); Cardiolipin Biosynthesis CL(i-12:0/i-20:0/i-17:0/i-21:0) (SMP53859); Cardiolipin Biosynthesis CL(i-12:0/i-20:0/i-17:0/i-22:0) (SMP53860); Cardiolipin Biosynthesis CL(i-12:0/i-20:0/i-17:0/i-24:0) (SMP53861); Cardiolipin Biosynthesis CL(i-12:0/i-20:0/i-18:0/18:2(9Z,11Z)) (SMP53862); Cardiolipin Biosynthesis CL(i-12:0/i-20:0/i-18:0/a-13:0) (SMP53863); Cardiolipin Biosynthesis CL(i-12:0/i-20:0/i-18:0/a-15:0) (SMP53864); Cardiolipin Biosynthesis CL(i-12:0/i-20:0/i-18:0/a-17:0) (SMP53865); Cardiolipin Biosynthesis CL(i-12:0/i-20:0/i-18:0/a-21:0) (SMP53866); Cardiolipin Biosynthesis CL(i-12:0/i-20:0/i-18:0/a-25:0) (SMP53867); Cardiolipin Biosynthesis CL(i-12:0/i-20:0/i-18:0/i-12:0) (SMP53868); Cardiolipin Biosynthesis CL(i-12:0/i-20:0/i-18:0/i-13:0) (SMP53869); Cardiolipin Biosynthesis CL(i-12:0/i-20:0/i-18:0/i-14:0) (SMP53870); Cardiolipin Biosynthesis CL(i-12:0/i-20:0/i-18:0/i-15:0) (SMP53871); Cardiolipin Biosynthesis CL(i-12:0/i-20:0/i-18:0/i-16:0) (SMP53872); Cardiolipin Biosynthesis CL(i-12:0/i-20:0/i-18:0/i-17:0) (SMP53873); Cardiolipin Biosynthesis CL(i-12:0/i-20:0/i-18:0/i-18:0) (SMP53874); Cardiolipin Biosynthesis CL(i-12:0/i-20:0/i-18:0/i-19:0) (SMP53875); Cardiolipin Biosynthesis CL(i-12:0/i-20:0/i-18:0/i-20:0) (SMP53876); Cardiolipin Biosynthesis CL(i-12:0/i-20:0/i-18:0/i-21:0) (SMP53877); Cardiolipin Biosynthesis CL(i-12:0/i-20:0/i-18:0/i-22:0) (SMP53878); Cardiolipin Biosynthesis CL(i-12:0/i-20:0/i-18:0/i-24:0) (SMP53879); Cardiolipin Biosynthesis CL(i-12:0/i-20:0/i-19:0/18:2(9Z,11Z)) (SMP53880); Cardiolipin Biosynthesis CL(i-12:0/i-20:0/i-19:0/a-13:0) (SMP53881); Cardiolipin Biosynthesis CL(i-12:0/i-20:0/i-19:0/a-15:0) (SMP53882); Cardiolipin Biosynthesis CL(i-12:0/i-20:0/i-19:0/a-17:0) (SMP53883); Cardiolipin Biosynthesis CL(i-12:0/i-20:0/i-19:0/a-21:0) (SMP53884); Cardiolipin Biosynthesis CL(i-12:0/i-20:0/i-19:0/a-25:0) (SMP53885); Cardiolipin Biosynthesis CL(i-12:0/i-20:0/i-19:0/i-12:0) (SMP53886); Cardiolipin Biosynthesis CL(i-12:0/i-20:0/i-19:0/i-13:0) (SMP53887); Cardiolipin Biosynthesis CL(i-12:0/i-20:0/i-19:0/i-14:0) (SMP53888); Cardiolipin Biosynthesis CL(i-12:0/i-20:0/i-19:0/i-15:0) (SMP53889); Cardiolipin Biosynthesis CL(i-12:0/i-20:0/i-19:0/i-16:0) (SMP53890); Cardiolipin Biosynthesis CL(i-12:0/i-20:0/i-19:0/i-17:0) (SMP53891); Cardiolipin Biosynthesis CL(i-12:0/i-20:0/i-19:0/i-18:0) (SMP53892); Cardiolipin Biosynthesis CL(i-12:0/i-20:0/i-19:0/i-19:0) (SMP53893); Cardiolipin Biosynthesis CL(i-12:0/i-20:0/i-19:0/i-20:0) (SMP53894); Cardiolipin Biosynthesis CL(i-12:0/i-20:0/i-19:0/i-21:0) (SMP53895); Cardiolipin Biosynthesis CL(i-12:0/i-20:0/i-19:0/i-22:0) (SMP53897); Cardiolipin Biosynthesis CL(i-12:0/i-20:0/i-19:0/i-24:0) (SMP53898); Cardiolipin Biosynthesis CL(i-12:0/i-20:0/i-20:0/18:2(9Z,11Z)) (SMP53899); Cardiolipin Biosynthesis CL(i-12:0/i-20:0/i-20:0/a-13:0) (SMP53900); Cardiolipin Biosynthesis CL(i-12:0/i-20:0/i-20:0/a-15:0) (SMP53901); Cardiolipin Biosynthesis CL(i-12:0/i-20:0/i-20:0/a-17:0) (SMP53902); Cardiolipin Biosynthesis CL(i-12:0/i-20:0/i-20:0/a-21:0) (SMP53903); Cardiolipin Biosynthesis CL(i-12:0/i-20:0/i-20:0/a-25:0) (SMP53904); Cardiolipin Biosynthesis CL(i-12:0/i-20:0/i-20:0/i-12:0) (SMP53905); Cardiolipin Biosynthesis CL(i-12:0/i-20:0/i-20:0/i-13:0) (SMP53906); Cardiolipin Biosynthesis CL(i-12:0/i-20:0/i-20:0/i-14:0) (SMP53907); Cardiolipin Biosynthesis CL(i-12:0/i-20:0/i-20:0/i-15:0) (SMP53908); Cardiolipin Biosynthesis CL(i-12:0/i-20:0/i-20:0/i-16:0) (SMP53909); Cardiolipin Biosynthesis CL(i-12:0/i-20:0/i-20:0/i-17:0) (SMP53910); Cardiolipin Biosynthesis CL(i-12:0/i-20:0/i-20:0/i-18:0) (SMP53911); Cardiolipin Biosynthesis CL(i-12:0/i-20:0/i-20:0/i-19:0) (SMP53912); Cardiolipin Biosynthesis CL(i-12:0/i-20:0/i-20:0/i-20:0) (SMP53913); Cardiolipin Biosynthesis CL(i-12:0/i-20:0/i-20:0/i-21:0) (SMP53914); Cardiolipin Biosynthesis CL(i-12:0/i-20:0/i-20:0/i-22:0) (SMP53915); Cardiolipin Biosynthesis CL(i-12:0/i-20:0/i-20:0/i-24:0) (SMP53916); Cardiolipin Biosynthesis CL(i-12:0/i-20:0/i-21:0/18:2(9Z,11Z)) (SMP53917); Cardiolipin Biosynthesis CL(i-12:0/i-20:0/i-21:0/a-13:0) (SMP53918); Cardiolipin Biosynthesis CL(i-12:0/i-20:0/i-21:0/a-15:0) (SMP53919); Cardiolipin Biosynthesis CL(i-12:0/i-20:0/i-21:0/a-17:0) (SMP53920); Cardiolipin Biosynthesis CL(i-12:0/i-20:0/i-21:0/a-21:0) (SMP53921); Cardiolipin Biosynthesis CL(i-12:0/i-20:0/i-21:0/a-25:0) (SMP53922); Cardiolipin Biosynthesis CL(i-12:0/i-20:0/i-21:0/i-12:0) (SMP53923); Cardiolipin Biosynthesis CL(i-12:0/i-20:0/i-21:0/i-13:0) (SMP53924); Cardiolipin Biosynthesis CL(i-12:0/i-20:0/i-21:0/i-14:0) (SMP53925); Cardiolipin Biosynthesis CL(i-12:0/i-20:0/i-21:0/i-15:0) (SMP53926); Cardiolipin Biosynthesis CL(i-12:0/i-20:0/i-21:0/i-16:0) (SMP53927); Cardiolipin Biosynthesis CL(i-12:0/i-20:0/i-21:0/i-17:0) (SMP53928)